Pathway: Lysine biosynthesis - Salmonella enterica subsp. enterica serovar Typhimurium UK-1
KEGG pathway sej00300
Organism: Salmonella enterica subsp. enterica serovar Typhimurium UK-1 (Prokaryotes > Bacteria > Enterobacteria > Salmonella)
Derived from the reference map by orthology, which does not show that the pathway is active here.
Class: Metabolism > Amino acid metabolism

## Lysine biosynthesis, succinyl-DAP pathway, aspartate => lysine (module M00016, complete in this genome)
(1) L-Aspartate => 4-Phospho-L-aspartate. ATP + L-Aspartate <=> ADP + 4-Phospho-L-aspartate (R00480, EC 2.7.2.4). Catalysed by aspartate kinase: lysC (STMUK_4205); bifunctional aspartokinase / homoserine dehydrogenase 1: thrA (STMUK_0002); bifunctional aspartokinase / homoserine dehydrogenase 2: metM (STMUK_4086).
(2) 4-Phospho-L-aspartate => L-Aspartate 4-semialdehyde. L-Aspartate 4-semialdehyde + Orthophosphate + NADP+ <=> 4-Phospho-L-aspartate + NADPH + H+ (R02291, EC 1.2.1.11). Catalysed by aspartate-semialdehyde dehydrogenase: asd (STMUK_3524).
(3) L-Aspartate 4-semialdehyde => (2S,4S)-4-Hydroxy-2,3,4,5-tetrahydrodipicolinate. L-Aspartate 4-semialdehyde + Pyruvate <=> (2S,4S)-4-Hydroxy-2,3,4,5-tetrahydrodipicolinate + H2O (R10147, EC 4.3.3.7). Catalysed by 4-hydroxy-tetrahydrodipicolinate synthase: dapA (STMUK_2521).
(4) (2S,4S)-4-Hydroxy-2,3,4,5-tetrahydrodipicolinate => 2,3,4,5-Tetrahydrodipicolinate. 2,3,4,5-Tetrahydrodipicolinate + NAD+ + H2O <=> (2S,4S)-4-Hydroxy-2,3,4,5-tetrahydrodipicolinate + NADH + H+ (R04198, EC 1.17.1.8). Catalysed by 4-hydroxy-tetrahydrodipicolinate reductase: dapB (STMUK_0065). Alternatively: 2,3,4,5-Tetrahydrodipicolinate + NADP+ + H2O <=> (2S,4S)-4-Hydroxy-2,3,4,5-tetrahydrodipicolinate + NADPH + H+ (R04199, EC 1.17.1.8). Catalysed by 4-hydroxy-tetrahydrodipicolinate reductase: dapB.
(5) 2,3,4,5-Tetrahydrodipicolinate => N-Succinyl-2-L-amino-6-oxoheptanedioate. Succinyl-CoA + 2,3,4,5-Tetrahydrodipicolinate + H2O <=> CoA + N-Succinyl-2-L-amino-6-oxoheptanedioate (R04365, EC 2.3.1.117). Catalysed by 2,3,4,5-tetrahydropyridine-2,6-dicarboxylate N-succinyltransferase: dapD (STMUK_0215).
(6) N-Succinyl-2-L-amino-6-oxoheptanedioate <=> N-Succinyl-LL-2,6-diaminoheptanedioate. N-Succinyl-LL-2,6-diaminoheptanedioate + 2-Oxoglutarate <=> N-Succinyl-2-L-amino-6-oxoheptanedioate + L-Glutamate (R04475, EC 2.6.1.17). Catalysed by acetylornithine/N-succinyldiaminopimelate aminotransferase: argD (STMUK_3454).
(7) N-Succinyl-LL-2,6-diaminoheptanedioate => LL-2,6-Diaminoheptanedioate. N-Succinyl-LL-2,6-diaminoheptanedioate + H2O <=> Succinate + LL-2,6-Diaminoheptanedioate (R02734, EC 3.5.1.18). Catalysed by succinyl-diaminopimelate desuccinylase: dapE (STMUK_2515).
(8) LL-2,6-Diaminoheptanedioate <=> meso-2,6-Diaminoheptanedioate (R02735, EC 5.1.1.7). Catalysed by diaminopimelate epimerase: dapF (STMUK_3932).
(9) meso-2,6-Diaminoheptanedioate => L-Lysine. meso-2,6-Diaminoheptanedioate <=> L-Lysine + CO2 (R00451, EC 4.1.1.20). Catalysed by diaminopimelate decarboxylase: lysA (STMUK_3001).

## Further reactions
- meso-2,6-Diaminoheptanedioate => UDP-N-acetylmuramoyl-L-alanyl-gamma-D-glutamyl-meso-2,6-diaminopimelate. ATP + UDP-N-acetylmuramoyl-L-alanyl-D-glutamate + meso-2,6-Diaminoheptanedioate <=> ADP + Orthophosphate + UDP-N-acetylmuramoyl-L-alanyl-gamma-D-glutamyl-meso-2,6-diaminopimelate (R02788, EC 6.3.2.13). Catalysed by UDP-N-acetylmuramoyl-L-alanyl-D-glutamate--2,6-diaminopimelate ligase: murE (STMUK_0125).
- UDP-N-acetylmuramoyl-L-alanyl-gamma-D-glutamyl-meso-2,6-diaminopimelate => UDP-N-acetylmuramoyl-L-alanyl-D-glutamyl-6-carboxy-L-lysyl-D-alanyl-D-alanine. ATP + UDP-N-acetylmuramoyl-L-alanyl-gamma-D-glutamyl-meso-2,6-diaminopimelate + D-Alanyl-D-alanine <=> ADP + Orthophosphate + UDP-N-acetylmuramoyl-L-alanyl-D-glutamyl-6-carboxy-L-lysyl-D-alanyl-D-alanine (R04617, EC 6.3.2.10). Catalysed by UDP-N-acetylmuramoyl-tripeptide--D-alanyl-D-alanine ligase: murF (STMUK_0126).
- L-Homoserine <=> L-Aspartate 4-semialdehyde. L-Homoserine + NAD+ <=> L-Aspartate 4-semialdehyde + NADH + H+ (R01773, EC 1.1.1.3). Catalysed by bifunctional aspartokinase / homoserine dehydrogenase 1: thrA; bifunctional aspartokinase / homoserine dehydrogenase 2: metM.
- L-Homoserine <=> L-Aspartate 4-semialdehyde. L-Homoserine + NADP+ <=> L-Aspartate 4-semialdehyde + NADPH + H+ (R01775, EC 1.1.1.3). Catalysed by bifunctional aspartokinase / homoserine dehydrogenase 1: thrA; bifunctional aspartokinase / homoserine dehydrogenase 2: metM.

## Modules complete in this genome
- Lysine biosynthesis, succinyl-DAP pathway, aspartate => lysine (M00016)
